iPfu, Genome-scale metabolic model of Pyrococcus furiosus Strain DSM 3638 (zhanglab/GEM-iPfu): "Nicotinate and nicotinamide metabolism"
Organism: an organism or community that the file does not name
3 reactions and 1 gene.

1. Thermal degradation of NADP+
   2 H2O + NADP → Phosphate + Proton (H+) + Nicotinamide + ADP-ribose  (cytosol)
   Evidence: PMID 20803196, 28652302
   Note: "degradation at 50 oC"

2. Nicotinamide deamidase (Nm deamidase), EC 3.5.1.19
   H2O + Nicotinamide ⇌ Ammonia + Nicotinate  (cytosol)
   Genes: PF1105
   Evidence: PMID 29555696

3. Thermal degradation of NAD+
   H2O + NAD → Proton (H+) + Nicotinamide + ADP-ribose  (cytosol)
   Evidence: PMID 20803196, 28652302
   Note: "have been proved by Literature"